One subsystem of 45979.5 (emmamglass/ProbioticsAndWomensHealth), a genome-scale metabolic model of Nocardia pseudobrasiliensis: 4 reactions and 6 genes.
The model file names no subsystems; reactions are grouped by the subsystem or pathway that their identifiers have in BiGG, VMH, KEGG or MetaCyc, so a group may be only a fragment of its pathway.
Identifiers like lae:LBAT_1462 are KEGG genes, often of other species, which seem to stand in for this genome's matching genes.

1. 2'''-N-acetyl-6'''-deamino-6'''-hydroxyneomycin C acetylhydrolase, EC 3.5.1.-, 3.5.1.113
   2'''-N-Acetyl-6'''-deamino-6'''-hydroxyneomycin C + H2O <-> 6'''-Deamino-6'''-hydroxyneomycin C + Acetate  (cytosol)
   Genes: ag:CAE46942

2. 2'-N-acetylparomamine acetylhydrolase, EC 3.5.1.-, 3.5.1.112
   2'-N-Acetylparomamine + H2O <-> Paromamine + Acetate  (cytosol)
   Genes: ag:CAE46942

3. FMNH2:NAD+ oxidoreductase, EC 1.5.1.-, 1.5.1.29, 1.5.1.39
   NAD + FMNH2 <-> NADH + FMN + H+  (cytosol)
   Genes: lae:LBAT_1462 or shy:SHJG_7334 or lde:LDBND_1905

4. FMN reductase, EC 1.5.1.-, 1.5.1.29, 1.5.1.38
   NADPH + FMN + H+ <-> NADP + FMNH2  (cytosol)
   Genes: pow:IJ21_16770 or ngl:RG1141_PA01860

Genes: ag:CAE46942, lae:LBAT_1462, shy:SHJG_7334, lde:LDBND_1905, pow:IJ21_16770, ngl:RG1141_PA01860

Subsystem: Butirosin and neomycin biosynthesis